lysine synthesis in an organism or community that the file does not name
Subsystem of Model Exported from COBRA Toolbox (emilpaulitz/PCM), a genome-scale metabolic model of an organism or community that the file does not name. It holds 4 reactions and 4 genes.

1. Tetrahydrodipicolinate synthase (DHDPS_h), EC 4.3.3.7
   Pyruvate + Aspartate 4-semialdehyde + 0.0201428 prot_G00588 -> H2O, water + H+, proton + (2S,4S)-4-Hydroxy-2,3,4,5-tetrahydrodipicolinate  (chloroplast)
   Genes: ATIshikawa_2G44590

2. DAP aminotransferase (DAPAT_h), EC 2.6.1.83
   H2O, water + Glutamate + H+, proton + 2,3,4,5-Tetrahydrodipicolinate + 0.614898 prot_G01084 -> alpha-Ketoglutarate, 2-Oxoglutarate + Diaminopimelate  (chloroplast)
   Genes: ATIshikawa_4G41180

3. DAP decarboxylase (DAPDC_h_EXP_1), EC 4.1.1.20
   H+, proton + meso-Diaminopimelate + 0.793717 prot_G00682 -> CO2, carbon dioxide + Lysine  (chloroplast)
   Genes: ATIshikawa_3G23470

4. DAP decarboxylase (DAPDC_h_EXP_2), EC 4.1.1.20
   H+, proton + meso-Diaminopimelate + 0.803124 prot_G01372 -> CO2, carbon dioxide + Lysine  (chloroplast)
   Genes: ATIshikawa_5G20000

Genes: ATIshikawa_4G41180, ATIshikawa_3G23470, ATIshikawa_5G20000, ATIshikawa_2G44590